A KEGG organism pathway
Organism: Xanthomonas oryzae pv. oryzae PXO99A (Prokaryotes > Bacteria > other Gammaproteobacteria > Xanthomonas)
Genes are placed on KEGG's reference pathway by orthology. The organism may not use every step.

Genes:
  rpsA (PXO_00891): ribosomal protein S1 [K02945]
  rpsB (PXO_01132): ribosomal protein S2 [K02967]
  rpsC (PXO_04515): ribosomal protein S3 [K02982]
  rpsD (PXO_04497): ribosomal protein S4 [K02986]
  rpsE (PXO_04503): ribosomal protein S5 [K02988]
  PXO_00746: 30S ribosomal protein S6 [K02990]
  rpsG (PXO_04527): ribosomal protein S7 [K02992]
  rpsH (PXO_04507): ribosomal protein S8 [K02994]
  rpsI (PXO_04011): ribosomal protein S9 [K02996]
  rpsJ (PXO_04522): ribosomal protein S10 [K02946]
  rpsK (PXO_04498): ribosomal protein S11 [K02948]
  rpsL (PXO_04528): ribosomal protein S12 [K02950]
  rpsM (PXO_04499): ribosomal protein S13p/S18e [K02952]
  PXO_04508: 30S ribosomal protein S14 [K02954]
  rpsO (PXO_01306): ribosomal protein S15 [K02956]
  rpsP (PXO_02147): ribosomal protein S16 [K02959]
  rpsQ (PXO_04512): ribosomal protein S17 [K02961]
  rpsR (PXO_00745): ribosomal protein S18 [K02963]
  rpsS (PXO_04517): ribosomal protein S19 [K02965]
  rpsT (PXO_00014): ribosomal protein S20 [K02968]
  rpsU (PXO_04101): ribosomal protein S21 [K02970]
  rplA (PXO_04533): ribosomal protein L1 [K02863]
  rplB (PXO_04518): ribosomal protein L2 [K02886]
  rplC (PXO_04521): ribosomal protein L3 [K02906]
  rplD (PXO_04520): ribosomal protein L4/L1 family [K02926]
  PXO_04509: 50S ribosomal protein L5 [K02931]
  PXO_04506: 50S ribosomal protein L6 [K02933]
  rplL (PXO_04531): ribosomal protein L7/L12 [K02935]
  rplI (PXO_00744): ribosomal protein L9 [K02939]
  PXO_04532: ribosomal protein L10 [K02864]
  rplK (PXO_04534): ribosomal protein L11 [K02867]
  rplM (PXO_04010): ribosomal protein L13 [K02871]
  rplN (PXO_04511): ribosomal protein L14 [K02874]
  rplO (PXO_04501): ribosomal protein L15 [K02876]
  rplP (PXO_04514): ribosomal protein L16 [K02878]
  rplQ (PXO_04495): ribosomal protein L17 [K02879]
  rplR (PXO_04504): ribosomal protein L18 [K02881]
  rplS (PXO_02150): ribosomal protein L19 [K02884]
  rplT (PXO_01386): ribosomal protein L20 [K02887]
  rplU (PXO_05533): ribosomal protein L21 [K02888]
  rplV (PXO_04516): ribosomal protein L22 [K02890]
  rplW (PXO_04519): ribosomal protein L23 [K02892]
  rplX (PXO_04510): ribosomal protein L24 [K02895]
  PXO_04541: 50S ribosomal protein L25 [K02897]
  rpmA (PXO_05534): ribosomal protein L27 [K02899]
  rpmB (PXO_03240): ribosomal protein L28 [K02902]
  rpmC (PXO_04513): ribosomal protein L29 [K02904]
  rpmD (PXO_04502): ribosomal protein L30 [K02907]
  rpmE (PXO_02360): ribosomal protein L31 [K02909]
  rpmF (PXO_02705): ribosomal protein L32 [K02911]
  rpmG (PXO_03239): ribosomal protein L33 [K02913]
  rpmH (PXO_03485): ribosomal protein L34 [K02914]
  rpmI (PXO_01385): ribosomal protein L35 [K02916]
  rpmJ (PXO_00889): ribosomal protein L36 [K02919]
  PXO_rna52: 16S ribosomal RNA [K01977]
  PXO_rna59: 16S ribosomal RNA [K01977]
  PXO_rna49: 23S ribosomal RNA [K01980]
  PXO_rna56: 23S ribosomal RNA [K01980]
  PXO_rna48: 5S ribosomal RNA [K01985]
  PXO_rna55: 5S ribosomal RNA [K01985]

Name of this pathway: Ribosome - Xanthomonas oryzae pv. oryzae PXO99A
KEGG pathway xop03010
Class: Genetic Information Processing > Translation
